Anaplerotic Reactions in an organism or community that the file does not name
Subsystem of NT5025 (franciscozorrilla/melanie_screen_GEMs), a genome-scale metabolic model of an organism or community that the file does not name. It holds 3 reactions and 3 genes.
The model file names no subsystems; reactions are grouped by the subsystem or pathway that their identifiers have in BiGG, VMH, KEGG or MetaCyc, so a group may be only a fragment of its pathway.

- Isocitrate -> Glyoxylate + Succinate in the cytosol. Isocitrate lyase (EC 4.1.3.1), no gene assigned.
- H2O + Diphosphate -> H+ + 2 Phosphate in the cytosol. Inorganic diphosphatase (EC 3.6.1.1), encoded by NZ_CP022122_1_1913 or NZ_CP022122_1_250.
- ATP + Oxaloacetate -> ADP + CO2 + Phosphoenolpyruvate in the cytosol. Phosphoenolpyruvate carboxykinase (EC 4.1.1.49), encoded by NZ_CP022122_1_937.

Genes: NZ_CP022122_1_1913, NZ_CP022122_1_250, NZ_CP022122_1_937